# De Novo Triacylglycerol Biosynthesis TG(18:1(9Z)/18:3(6Z,9Z,12Z)/20:3(8Z,11Z,14Z)) (SMP0090448, PW091468)

Organism: Rattus norvegicus
Category: Metabolic

## Description
A triglyceride (TG, triacylglycerol, TAG, or triacylglyceride) is an ester derived from glycerol and three fatty acids. Triglycerides are the main constituents of body fat in humans and other animals, as well as vegetable fat. They are also present in the blood to enable the bidirectional transference of adipose fat and blood glucose from the liver, and are a major component of human skin oils (Wikipedia). De novo biosynthesis of triglycerides is also known as the phosphatidic acid pathway, and it is mainly associated with the liver and adipose tissue. All membrane-localized enzymes are coloured dark green in the image. First, dihydroxyacetone phosphate (or glycerone phosphate) from glycolysis is used by the cytosolic enzyme glycerol-3-phosphate dehydrogenase [NAD(+)] to synthesize sn-glycerol 3-phosphate. Second, the mitochondrial outer membrane enzyme glycerol-3-phosphate acyltransferase esterifies an acyl-group to the sn-1 position of sn-glycerol 3-phosphate to form 1-acyl-sn-glycerol 3-phosphate (lysophosphatidic acid or LPA). The next three steps are localized to the endoplasmic reticulum membrane. The enzyme 1-acyl-sn-glycerol-3-phosphate acyltransferase converts LPA into phosphatidic acid (1,2-diacyl-sn-glycerol 3-phosphate) by esterifying an acyl-group to the sn-2 position of the glycerol backbone. Next, magnesium-dependent phosphatidate phosphatase catalyzes the conversion of phosphatidic acid into diacylglycerol. Last, the enzyme diacylglycerol O-acyltransferase synthesizes triacylglycerol from diacylglycerol and a fatty acyl-CoA.

## Reactions and transport
1. NADH + Dihydroxyacetone phosphate + Hydrogen Ion => NAD + Glycerol 3-phosphate; enzyme: Glycerol-3-phosphate dehydrogenase [NAD(+)], cytoplasmic (Gpd1l)
2. Oleoyl-CoA + Glycerol 3-phosphate => Coenzyme A + LPA(18:1(9Z)/0:0); enzyme: Glycerol-3-phosphate acyltransferase 2, mitochondrial (Gpat2)
3. Transport: LPA(18:1(9Z)/0:0) [Mitochondrial Outer Membrane] => LPA(18:1(9Z)/0:0) [Endoplasmic Reticulum Membrane]
4. LPA(18:1(9Z)/0:0) + gamma-Linolenoyl-CoA => Coenzyme A + PA(18:1(9Z)/18:3(6Z,9Z,12Z)); enzyme: 1-acylglycerol-3-phosphate O-acyltransferase 1
5. Water + PA(18:1(9Z)/18:3(6Z,9Z,12Z)) => DG(18:1(9Z)/18:3(6Z,9Z,12Z)/0:0) + Phosphate; enzyme: Lipin 2
6. Dihomo-gamma-Linolenoyl-CoA + DG(18:1(9Z)/18:3(6Z,9Z,12Z)/0:0) => Coenzyme A + TG(18:1(9Z)/18:3(6Z,9Z,12Z)/20:3(8Z,11Z,14Z)); enzyme: Diacylglycerol O-acyltransferase (Dgat1)

## Linked pathways
Glycolysis via Dihydroxyacetone phosphate

## Proteins
Glycerol-3-phosphate dehydrogenase [NAD(+)] (Gpd1l, D3ZAP9); Glycerol-3-phosphate acyltransferase 2, mitochondrial (Gpat2, D3ZI76); 1-acylglycerol-3-phosphate O-acyltransferase 1; Lipin 2; Diacylglycerol O-acyltransferase 1 (Dgat1, Q9ERM3)

## Metabolites
Coenzyme A; DG(18:1(9Z)/18:3(6Z,9Z,12Z)/0:0); Dihomo-gamma-Linolenoyl-CoA; Dihydroxyacetone phosphate; Glycerol 3-phosphate; Hydrogen Ion; LPA(18:1(9Z)/0:0); NAD; NADH; Oleoyl-CoA; PA(18:1(9Z)/18:3(6Z,9Z,12Z)); Phosphate; TG(18:1(9Z)/18:3(6Z,9Z,12Z)/20:3(8Z,11Z,14Z)); Water; gamma-Linolenoyl-CoA